SNB_75_Zielinski_2017_core (PhysiCelldFBA/dfba_sbml_models): Transport, Mitochondrial
Organism: Homo sapiens
27 reactions and 22 genes.
The model file names no subsystems; reactions are grouped by the subsystem or pathway that their identifiers have in BiGG, VMH, KEGG or MetaCyc, so a group may be only a fragment of its pathway.

1. 3-methyl-2-oxobutanoate mitochondrial transport via proton symport (3MOBt2im)
   3-Methyl-2-oxobutanoate [cytosol] + H+ [cytosol] <-> 3-Methyl-2-oxobutanoate [mitochondrion] + H+ [mitochondrion]

2. 3-Methyl-2-oxopentanoate mitochondrial transport via proton symport (3MOPt2im)
   (S)-3-Methyl-2-oxopentanoate [cytosol] + H+ [cytosol] <-> (S)-3-Methyl-2-oxopentanoate [mitochondrion] + H+ [mitochondrion]

3. 4-methyl-2-oxopentanoate mitochondrial transport  via proton symport (4MOPt2im)
   4-Methyl-2-oxopentanoate [cytosol] + H+ [cytosol] <-> 4-Methyl-2-oxopentanoate [mitochondrion] + H+ [mitochondrion]

4. Acetoacetate mitochondrial transport via H+ symport (ACACt2m)
   Acetoacetate [cytosol] + H+ [cytosol] <-> Acetoacetate [mitochondrion] + H+ [mitochondrion]
   Genes: SLC16A1

5. O-acetylcarnintine transport into mitochondria via diffusion (ACRNtm)
   O-Acetylcarnitine [cytosol] -> O-Acetylcarnitine [mitochondrion]
   Genes: SLC25A20

6. arginine mitochondrial transport via ornithine carrier (ARGtm)
   L-Arginine [cytosol] + H+ [mitochondrion] <-> H+ [cytosol] + L-Arginine [mitochondrion]
   Genes: SLC25A2 or SLC25A15

7. L-asparagine transport, mitochondrial (ASNtm)
   L-Asparagine [cytosol] <-> L-Asparagine [mitochondrion]

8. aspartate-glutamate mitochondrial shuttle (ASPGLUm)
   L-Glutamate [cytosol] + H+ [cytosol] + L-Aspartate [mitochondrion] <-> L-Aspartate [cytosol] + L-Glutamate [mitochondrion] + H+ [mitochondrion]
   Genes: SLC25A12 or SLC25A13

9. L-glutamate reversible transport via proton symport, mitochondrial (GLUt2m)
   L-Glutamate [cytosol] + H+ [cytosol] <-> L-Glutamate [mitochondrion] + H+ [mitochondrion]
   Genes: SLC25A12 or SLC25A13 or SLC25A22 or SLC25A18

10. ADP/ATP transporter, mitochondrial (ATPtm), EC 2.7.4.6
   ADP [cytosol] + ATP [mitochondrion] <-> ATP [cytosol] + ADP [mitochondrion]
   Genes: SLC25A4 or SLC25A5 or SLC25A6

11. CO2 transport (diffusion), mitochondrial (CO2tm)
   CO2 [cytosol] <-> CO2 [mitochondrion]

12. L-carnitine transport out of mitochondria via diffusion (CRNtim)
   L-Carnitine [mitochondrion] <-> L-Carnitine [cytosol]
   Genes: SLC25A20

13. fumarate transport, mitochondrial (FUMtm)
   Fumarate [cytosol] + Phosphate [mitochondrion] <-> Phosphate [cytosol] + Fumarate [mitochondrion]
   Genes: SLC25A10

14. L-glutamine transport via electroneutral transporter (GLNtm)
   L-Glutamine [cytosol] <-> L-Glutamine [mitochondrion]

15. glycine passive transport to mitochondria (GLYtm)
   Glycine [cytosol] <-> Glycine [mitochondrion]

16. H2O transport, mitochondrial (H2Otm)
   H2O [cytosol] <-> H2O [mitochondrion]
   Genes: AQP8

17. Uncoupling protein (Htm)
   H+ [cytosol] <-> H+ [mitochondrion]
   Genes: UCP3 or UCP1 or UCP2 or UCP3 or SLC25A27 or SLC25A14 or SLC25A14

18. Lysine mitochondrial transport via ornithine carrier (LYStm)
   L-Lysine [cytosol] + H+ [mitochondrion] <-> H+ [cytosol] + L-Lysine [mitochondrion]
   Genes: SLC25A2 or SLC25A15

19. O2 transport (diffusion) (O2tm)
   O2 [cytosol] <-> O2 [mitochondrion]

20. ornithine mitochondrial transport via proton antiport (ORNt3m)
   H+ [cytosol] + Ornithine [mitochondrion] <-> Ornithine [cytosol] + H+ [mitochondrion]
   Genes: SLC25A2 or SLC25A15

21. ornithine mitochondrial transport exchange with citruline (ORNt4m)
   L-Citrulline [cytosol] + H+ [cytosol] + Ornithine [mitochondrion] <-> Ornithine [cytosol] + L-Citrulline [mitochondrion] + H+ [mitochondrion]
   Genes: SLC25A15 or SLC25A2

22. phosphatidylethanolamine scramblase (PE_HStm)
   phosphatidylethanolamine (homo sapiens) [cytosol] <-> phosphatidylethanolamine (homo sapiens) [mitochondrion]

23. L-proline transport, mitochondrial (PROtm)
   L-Proline [cytosol] <-> L-Proline [mitochondrion]

24. phosphatidylserine flippase (PSFLIPm)
   ATP [cytosol] + H2O [cytosol] + phosphatidylserine (homo sapiens) [cytosol] -> ADP [cytosol] + H+ [cytosol] + Phosphate [cytosol] + phosphatidylserine (homo sapiens) [mitochondrion]
   Genes: ATP8A1 or ATP10A

25. pyruvate mitochondrial transport via proton symport (PYRt2m)
   H+ [cytosol] + Pyruvate [cytosol] <-> H+ [mitochondrion] + Pyruvate [mitochondrion]
   Genes: SLC16A1

26. alpha-ketoglutarate/malate transporter (AKGMALtm)
   L-Malate [cytosol] + 2-Oxoglutarate [mitochondrion] <-> 2-Oxoglutarate [cytosol] + L-Malate [mitochondrion]
   Genes: SLC25A11

27. citrate transport, mitochondrial (CITtam)
   Citrate [cytosol] + L-Malate [mitochondrion] <-> L-Malate [cytosol] + Citrate [mitochondrion]
   Genes: SLC25A1

Genes: SLC16A1, SLC25A20, SLC25A11, SLC25A2, SLC25A15, SLC25A12, SLC25A13, SLC25A4, SLC25A5, SLC25A6, SLC25A1, SLC25A10, SLC25A22, SLC25A18, AQP8, UCP3, UCP1, UCP2, SLC25A27, SLC25A14, ATP8A1, ATP10A